S1SBMLmodel (Benjamin-Reyes-S/MitoCore-curation-workflow): Folate mitochondrial
Organism: Homo sapiens
7 reactions and 8 genes.

1. r0514 Folate + NADPH + H+ --> Dihydrofolate + NADP+ (r0514), EC 1.5.1.3, 1.5.1.33
   NADPH + Folate <-> NADP + Dihydrofolate  (mitochondrion)
   Genes: DHFR2 or DHFR
   Rhea 31103; KEGG R02236; MetaNetX MNXR97400

2. r0226 Dihydrofolate + NADPH + H+ --> Tetrahydrofolate + NADP+ (r0226), EC 1.5.1.3
   H + NADPH + Dihydrofolate <-> NADP + Tetrahydrofolate  (mitochondrion)
   Genes: DHFR2 or DHFR
   Rhea 15009; KEGG R00939; MetaNetX MNXR97401

3. FTHFLm Tetrahydrofolate + Formate + ATP --> ADP + Orthophosphate + 10-Formyltetrahydrofolate (FTHFLm), EC 6.3.4.3
   ATP + Tetrahydrofolate + Formate <-> 10-Formyltetrahydrofolate + ADP + Orthophosphate  (mitochondrion)
   Genes: MTHFD1L or MTHFD1
   Rhea 20221; KEGG R00943; MetaNetX MNXR99672

4. MTHFCm 5,10-Methenyltetrahydrofolate + H2O --> 10-Formyltetrahydrofolate + H+ (MTHFCm), EC 3.5.4.9, 1.5.1.15
   H2O + 5,10-Methenyltetrahydrofolate <-> 10-Formyltetrahydrofolate + H  (mitochondrion)
   Genes: MTHFD2L or MTHFD2 or MTHFD1
   Rhea 23700; KEGG R01655; MetaNetX MNXR188454

5. FTHFDHm MitoCore 10-Formyltetrahydrofolate + NADP+ + H2O --> Tetrahydrofolate + CO2 + NADPH + H+ (FTHFDHm_MitoCore), EC 1.5.1.6
   10-Formyltetrahydrofolate + H2O + NADP -> H + NADPH + CO2 + Tetrahydrofolate  (mitochondrion)
   Genes: ALDH1L2 or ALDH1L1
   Rhea 10180; KEGG R00941; MetaNetX MNXR99670

6. MTHFDm 5,10-Methylenetetrahydrofolate + NADP+ --> 5,10-Methenyltetrahydrofolate + NADPH (MTHFDm), EC 1.5.1.5, 1.5.1.15
   NADPH + 5,10-Methenyltetrahydrofolate -> NADP + 5,10-Methylenetetrahydrofolate  (mitochondrion)
   Genes: MTHFD2L or MTHFD1
   Rhea 22812; KEGG R01220; MetaNetX MNXR188456

7. MTHFD2m 5,10-Methylenetetrahydrofolate + NAD+ --> 5,10-Methenyltetrahydrofolate + NADH (MTHFD2m), EC 1.5.1.15, 1.5.1.5
   NADH + 5,10-Methenyltetrahydrofolate -> NAD + 5,10-Methylenetetrahydrofolate  (mitochondrion)
   Genes: MTHFD2L or MTHFD2
   Rhea 22892; KEGG R01218; MetaNetX MNXR188458

Genes: DHFR2, DHFR, MTHFD2L, MTHFD1, MTHFD2, MTHFD1L, ALDH1L2, ALDH1L1